One subsystem of AGORA2 Neisseria flavescens SK114, a genome-scale metabolic model of Neisseria flavescens SK114, version 2.01: 260 reactions.
Reactions are grouped by the subsystem they have in other AGORA2 strains.

1. 2-Demethylmenaquinone 8 diffusion extracellular to periplasm
   2-Demethylmenaquinone 8 [extracellular] <=> 2-Demethylmenaquinone 8 [periplasm]

2. 2-Demethylmenaquinone 8 uptake via ABC transporter, periplasmatic
   2-Demethylmenaquinone 8 [periplasm] + ATP [cytoplasm] + Water [cytoplasm] => 2-Demethylmenaquinone 8 [cytoplasm] + ADP [cytoplasm] + proton [cytoplasm] + hydrogenphosphate [cytoplasm]

3. L-dopa diffusion extracellular to periplasm
   L-dopa [extracellular] <=> L-dopa [periplasm]

4. L-Dopa transport in via proton symport, periplasmatic
   L-dopa [periplasm] + proton [periplasm] => L-dopa [cytoplasm] + proton [cytoplasm]

5. 5-hydroxy-L-tryptophan diffusion extracellular to periplasm
   5-hydroxy-L-tryptophan [extracellular] <=> 5-hydroxy-L-tryptophan [periplasm]

6. L-Dopa transport in via proton symport, periplasmatic
   5-hydroxy-L-tryptophan [periplasm] + proton [periplasm] => 5-hydroxy-L-tryptophan [cytoplasm] + proton [cytoplasm]

7. 7-Aminoclonazepam diffusion extracellular to periplasm
   7-Aminoclonazepam [extracellular] <=> 7-Aminoclonazepam [periplasm]

8. 7-Aminoclonazepam transport, reversible, hypothetical reaction, periplasmatic
   7-Aminoclonazepam [periplasm] <=> 7-Aminoclonazepam [cytoplasm]

9. acetaldehyde diffusion extracellular to periplasm
   Acetaldehyde [extracellular] <=> Acetaldehyde [periplasm]

10. Acetaldehyde Reversible Transport, periplasmatic
   Acetaldehyde [periplasm] <=> Acetaldehyde [cytoplasm]

11. N-acetyl-D-glucosamine diffusion extracellular to periplasm
   N-acetyl-D-glucosamine [extracellular] <=> N-acetyl-D-glucosamine [periplasm]

12. N-Acetyl-D-glucosamine transport via PEP:Pyr PTS, periplasmatic
   N-acetyl-D-glucosamine [periplasm] + Phosphoenolpyruvate [cytoplasm] => N-acetyl-D-glucosamine 6-phosphate(2-) [cytoplasm] + Pyruvate [cytoplasm]

13. acetate diffusion extracellular to periplasm
   Acetate [extracellular] <=> Acetate [periplasm]

14. acetate transporter, periplasmatic
   Acetate [periplasm] <=> Acetate [cytoplasm]

15. 2-Oxoglutarate diffusion extracellular to periplasm
   2-Oxoglutarate [extracellular] <=> 2-Oxoglutarate [periplasm]

16. 2-oxoglutarate reversible transport via symport, periplasmatic
   2-Oxoglutarate [periplasm] + proton [periplasm] <=> 2-Oxoglutarate [cytoplasm] + proton [cytoplasm]

17. L-alanyl-L-aspartate diffusion extracellular to periplasm
   L-alanyl-L-aspartate [extracellular] <=> L-alanyl-L-aspartate [periplasm]

18. L-alanyl-L-aspartate transport via ABC system, periplasmatic
   L-alanyl-L-aspartate [periplasm] + ATP [cytoplasm] + Water [cytoplasm] => ADP [cytoplasm] + L-alanyl-L-aspartate [cytoplasm] + proton [cytoplasm] + hydrogenphosphate [cytoplasm]

19. L-alanyl-L-glutamine diffusion extracellular to periplasm
   L-alanyl-L-glutamine [extracellular] <=> L-alanyl-L-glutamine [periplasm]

20. L-alanyl-L-glutamine transport via ABC system, periplasmatic
   L-alanyl-L-glutamine [periplasm] + ATP [cytoplasm] + Water [cytoplasm] => ADP [cytoplasm] + L-alanyl-L-glutamine [cytoplasm] + proton [cytoplasm] + hydrogenphosphate [cytoplasm]

21. L-alanyl-L-glutamate diffusion extracellular to periplasm
   L-alanyl-L-glutamate [extracellular] <=> L-alanyl-L-glutamate [periplasm]

22. L-alanyl-L-glutamate transport via ABC system, periplasmatic
   L-alanyl-L-glutamate [periplasm] + ATP [cytoplasm] + Water [cytoplasm] => ADP [cytoplasm] + L-alanyl-L-glutamate [cytoplasm] + proton [cytoplasm] + hydrogenphosphate [cytoplasm]

23. L-alanylglycine diffusion extracellular to periplasm
   L-alanylglycine [extracellular] <=> L-alanylglycine [periplasm]

24. L-alanylglycine transport via ABC system, periplasmatic
   L-alanylglycine [periplasm] + ATP [cytoplasm] + Water [cytoplasm] => ADP [cytoplasm] + L-alanylglycine [cytoplasm] + proton [cytoplasm] + hydrogenphosphate [cytoplasm]

25. L-alanyl-L-histidine diffusion extracellular to periplasm
   L-alanyl-L-histidine [extracellular] <=> L-alanyl-L-histidine [periplasm]

26. L-alanyl-L-histidine transport via ABC system, periplasmatic
   L-alanyl-L-histidine [periplasm] + ATP [cytoplasm] + Water [cytoplasm] => ADP [cytoplasm] + L-alanyl-L-histidine [cytoplasm] + proton [cytoplasm] + hydrogenphosphate [cytoplasm]

27. L-alanyl-L-leucine diffusion extracellular to periplasm
   L-alanyl-L-leucine [extracellular] <=> L-alanyl-L-leucine [periplasm]

28. L-alanyl-L-leucine transport via ABC system, periplasmatic
   L-alanyl-L-leucine [periplasm] + ATP [cytoplasm] + Water [cytoplasm] => ADP [cytoplasm] + L-alanyl-L-leucine [cytoplasm] + proton [cytoplasm] + hydrogenphosphate [cytoplasm]

29. L-alanyl-L-threonine diffusion extracellular to periplasm
   L-alanyl-L-threonine [extracellular] <=> L-alanyl-L-threonine [periplasm]

30. L-alanyl-L-threonine transport via ABC system, periplasmatic
   L-alanyl-L-threonine [periplasm] + ATP [cytoplasm] + Water [cytoplasm] => ADP [cytoplasm] + L-alanyl-L-threonine [cytoplasm] + proton [cytoplasm] + hydrogenphosphate [cytoplasm]

31. L-alanine diffusion extracellular to periplasm
   L-alanine [extracellular] <=> L-alanine [periplasm]

32. Alanine-Sodium symporter, periplasmatic
   L-alanine [periplasm] + Sodium [periplasm] <=> L-alanine [cytoplasm] + Sodium [cytoplasm]

33. 7-Amino Nitrozepam diffusion extracellular to periplasm
   7-Amino Nitrozepam [extracellular] <=> 7-Amino Nitrozepam [periplasm]

34. 7-Amino Nitrozepam transport, reversible, hypothetical reaction, periplasmatic
   7-Amino Nitrozepam [periplasm] <=> 7-Amino Nitrozepam [cytoplasm]

35. Arbutin diffusion extracellular to periplasm
   Arbutin [extracellular] <=> Arbutin [periplasm]

36. arbutin transport via PEP:Pyr PTS, periplasmatic
   Arbutin [periplasm] + Phosphoenolpyruvate [cytoplasm] => Arbutin 6-phosphate [cytoplasm] + Pyruvate [cytoplasm]

37. L-arginine diffusion extracellular to periplasm
   L-arginine [extracellular] <=> L-arginine [periplasm]

38. Y+Lat2 Utilized Transport, periplasmatic
   L-arginine [periplasm] + Ornithine [cytoplasm] <=> L-arginine [cytoplasm] + Ornithine [periplasm]

39. Ornithine diffusion extracellular to periplasm
   Ornithine [extracellular] <=> Ornithine [periplasm]

40. L-asparagine diffusion extracellular to periplasm
   L-asparagine [extracellular] <=> L-asparagine [periplasm]

41. L-asparagine reversible transport via proton symport, periplasmatic
   L-asparagine [periplasm] + proton [periplasm] <=> L-asparagine [cytoplasm] + proton [cytoplasm]

42. L-aspartate diffusion extracellular to periplasm
   L-aspartate [extracellular] <=> L-aspartate [periplasm]

43. L-aspartate reversible transport via proton symport, periplasmatic
   L-aspartate [periplasm] + proton [periplasm] <=> L-aspartate [cytoplasm] + proton [cytoplasm]

44. calcium(2+) diffusion extracellular to periplasm, EC 3.6.3.8
   calcium(2+) [extracellular] <=> calcium(2+) [periplasm]

45. Calcium transport via proton antiport, irreversible, periplasmatic
   calcium(2+) [periplasm] + proton [cytoplasm] => calcium(2+) [cytoplasm] + proton [periplasm]

46. Cadmium diffusion extracellular to periplasm
   Cadmium [extracellular] <=> Cadmium [periplasm]

47. cadmium transport out via antiport, reversible, periplasmatic
   Cadmium [cytoplasm] + proton [periplasm] + potassium [periplasm] <=> Cadmium [periplasm] + proton [cytoplasm] + potassium [cytoplasm]

48. potassium transport via uniport reversible (facilitated diffusion), periplasmatic
   potassium [periplasm] <=> potassium [cytoplasm]

49. potassium proton antiporter irreversible, periplasmatic
   proton [periplasm] + potassium [cytoplasm] => proton [cytoplasm] + potassium [periplasm]

50. potassium diffusion extracellular to periplasm
   potassium [extracellular] <=> potassium [periplasm]

51. ZN2t4, periplasmatic
   proton [periplasm] + potassium [periplasm] + Zinc [cytoplasm] <=> proton [cytoplasm] + potassium [cytoplasm] + Zinc [periplasm]

52. Zinc diffusion extracellular to periplasm
   Zinc [extracellular] <=> Zinc [periplasm]

53. zinc transport via ABC system, periplasmatic, EC 3.6.3.5
   ATP [cytoplasm] + Water [cytoplasm] + Zinc [periplasm] => ADP [cytoplasm] + proton [cytoplasm] + hydrogenphosphate [cytoplasm] + Zinc [cytoplasm]

54. L-cysteinylglycine diffusion extracellular to periplasm
   L-cysteinylglycine [extracellular] <=> L-cysteinylglycine [periplasm]

55. L-cysteinylglycine transport via ABC system, periplasmatic
   ATP [cytoplasm] + L-cysteinylglycine [periplasm] + Water [cytoplasm] => ADP [cytoplasm] + L-cysteinylglycine [cytoplasm] + proton [cytoplasm] + hydrogenphosphate [cytoplasm]

56. Chloramphenicol diffusion extracellular to periplasm
   Chloramphenicol [extracellular] <=> Chloramphenicol [periplasm]

57. Chloramphenicol transport, reversible, hypothetical reaction, periplasmatic
   Chloramphenicol [periplasm] <=> Chloramphenicol [cytoplasm]

58. Choline diffusion extracellular to periplasm
   Choline [extracellular] <=> Choline [periplasm]

59. choline transport via proton symport, reversible, periplasmatic
   Choline [periplasm] + proton [periplasm] <=> Choline [cytoplasm] + proton [cytoplasm]

60. Citrate diffusion extracellular to periplasm
   Citrate [extracellular] <=> Citrate [periplasm]

61. iron (III) dicitrate transport via ABC system, periplasmatic
   ATP [cytoplasm] + 2 Citrate [periplasm] + Fe3+ [periplasm] + Water [cytoplasm] => ADP [cytoplasm] + 2 Citrate [cytoplasm] + Fe3+ [cytoplasm] + proton [cytoplasm] + hydrogenphosphate [cytoplasm]

62. Chloride diffusion extracellular to periplasm
   Chloride [extracellular] <=> Chloride [periplasm]

63. Major Facilitator(MFS) TCDB:2.A.1.14.6, periplasmatic
   Chloride [periplasm] <=> Chloride [cytoplasm]

64. carbon dioxide diffusion extracellular to periplasm
   Carbon dioxide [extracellular] <=> Carbon dioxide [periplasm]

65. CO2 Transporter via Diffusion, periplasmatic
   Carbon dioxide [periplasm] <=> Carbon dioxide [cytoplasm]

66. Co2+ diffusion extracellular to periplasm
   Co2+ [extracellular] <=> Co2+ [periplasm]

67. cobalt transport in/out via permease (no H+), periplasmatic
   Co2+ [cytoplasm] <=> Co2+ [periplasm]

68. cytosine diffusion extracellular to periplasm
   cytosine [extracellular] <=> cytosine [periplasm]

69. cytosine transport in via proton symport, periplasmatic
   cytosine [periplasm] + proton [periplasm] => cytosine [cytoplasm] + proton [cytoplasm]

70. Cu2+ diffusion extracellular to periplasm
   Cu2+ [extracellular] <=> Cu2+ [periplasm]

71. Copper transport via ABC system, periplasmatic
   ATP [cytoplasm] + Cu2+ [periplasm] + Water [cytoplasm] => ADP [cytoplasm] + Cu2+ [cytoplasm] + proton [cytoplasm] + hydrogenphosphate [cytoplasm]

72. Clonazepam diffusion extracellular to periplasm
   Clonazepam [extracellular] <=> Clonazepam [periplasm]

73. Clonazepam transport, reversible, hypothetical reaction, periplasmatic
   Clonazepam [periplasm] <=> Clonazepam [cytoplasm]

74. Dopamine transport out via proton symport, periplasmatic
   Dopamine [cytoplasm] + proton [cytoplasm] => Dopamine [periplasm] + proton [periplasm]

75. Dopamine diffusion extracellular to periplasm
   Dopamine [extracellular] <=> Dopamine [periplasm]

76. ethanol diffusion extracellular to periplasm
   Ethanol [extracellular] <=> Ethanol [periplasm]

77. ethanol reversible transport via proton symport, periplasmatic
   Ethanol [periplasm] + proton [periplasm] <=> Ethanol [cytoplasm] + proton [cytoplasm]

78. Fe2+ diffusion extracellular to periplasm
   Fe2+ [extracellular] <=> Fe2+ [periplasm]

79. iron (II) transport via ABC system, periplasmatic
   ATP [cytoplasm] + Fe2+ [periplasm] + Water [cytoplasm] => ADP [cytoplasm] + Fe2+ [cytoplasm] + proton [cytoplasm] + hydrogenphosphate [cytoplasm]

80. Fe3+ diffusion extracellular to periplasm
   Fe3+ [extracellular] <=> Fe3+ [periplasm]

81. iron (III) transport via ABC system, periplasmatic, EC 3.6.3.30
   ATP [cytoplasm] + Fe3+ [periplasm] + Water [cytoplasm] => ADP [cytoplasm] + Fe3+ [cytoplasm] + proton [cytoplasm] + hydrogenphosphate [cytoplasm]

82. iron III transport, periplasmatic
   Fe3+ [periplasm] => Fe3+ [cytoplasm]

83. Formate diffusion extracellular to periplasm
   Formate [extracellular] <=> Formate [periplasm]

84. formate transport in via proton symport, periplasmatic
   Formate [periplasm] + proton [periplasm] <=> Formate [cytoplasm] + proton [cytoplasm]

85. D-Fructose diffusion extracellular to periplasm
   D-Fructose [extracellular] <=> D-Fructose [periplasm]

86. D-fructose transport via PEP:Pyr PTS, periplasmatic
   D-Fructose [periplasm] + Phosphoenolpyruvate [cytoplasm] => D-Fructose 1-phosphate [cytoplasm] + Pyruvate [cytoplasm]

87. Fumarate diffusion extracellular to periplasm
   Fumarate [extracellular] <=> Fumarate [periplasm]

88. fumarate reversible transport via symport, periplasmatic
   Fumarate [periplasm] + proton [periplasm] <=> Fumarate [cytoplasm] + proton [cytoplasm]

89. galactitol diffusion extracellular to periplasm
   galactitol [extracellular] <=> galactitol [periplasm]

90. Galactitol transport via PEP:Pyr PTS, periplasmatic
   galactitol [periplasm] + Phosphoenolpyruvate [cytoplasm] => Galactitol 1-phosphate [cytoplasm] + Pyruvate [cytoplasm]

91. D-Galactose diffusion extracellular to periplasm
   D-Galactose [extracellular] <=> D-Galactose [periplasm]

92. D-Galactose Transport via Proton Symport, periplasmatic
   D-Galactose [periplasm] + 2 proton [periplasm] <=> D-Galactose [cytoplasm] + 2 proton [cytoplasm]

93. D-Glucosamine diffusion extracellular to periplasm
   D-Glucosamine [extracellular] <=> D-Glucosamine [periplasm]

94. D-glucosamine transport via PEP:Pyr PTS, periplasmatic
   D-Glucosamine [periplasm] + Phosphoenolpyruvate [cytoplasm] => D-Glucosamine 6-phosphate [cytoplasm] + Pyruvate [cytoplasm]

95. glycolaldehyde diffusion extracellular to periplasm
   glycolaldehyde [extracellular] <=> glycolaldehyde [periplasm]

96. Glycoaldehydye reversible transport, periplasmatic
   glycolaldehyde [periplasm] <=> glycolaldehyde [cytoplasm]

97. D-glucose diffusion extracellular to periplasm
   D-glucose [extracellular] <=> D-glucose [periplasm]

98. D-glucose transport via ABC system, periplasmatic, EC 3.6.3.17
   ATP [cytoplasm] + D-glucose [periplasm] + Water [cytoplasm] => ADP [cytoplasm] + D-glucose [cytoplasm] + proton [cytoplasm] + hydrogenphosphate [cytoplasm]

99. D-glucose transport via PEP:Pyr PTS, periplasmatic
   D-glucose [periplasm] + Phosphoenolpyruvate [cytoplasm] => D-Glucose 6-phosphate [cytoplasm] + Pyruvate [cytoplasm]

100. D-glucose transport in via proton symport, periplasmatic
   D-glucose [periplasm] + proton [periplasm] => D-glucose [cytoplasm] + proton [cytoplasm]

101. L-glutamine diffusion extracellular to periplasm
   L-glutamine [extracellular] <=> L-glutamine [periplasm]

102. L-glutamate diffusion extracellular to periplasm
   L-glutamate [extracellular] <=> L-glutamate [periplasm]

103. Major Facilitator (Mfs) Tcdb:2.A.18.6.3, periplasmatic
   L-glutamate [periplasm] + Sodium [periplasm] => L-glutamate [cytoplasm] + Sodium [cytoplasm]

104. Glycyl-L-asparagine diffusion extracellular to periplasm
   Glycyl-L-asparagine [extracellular] <=> Glycyl-L-asparagine [periplasm]

105. Glycyl-L-asparagine transport via ABC system, periplasmatic
   ATP [cytoplasm] + Glycyl-L-asparagine [periplasm] + Water [cytoplasm] => ADP [cytoplasm] + Glycyl-L-asparagine [cytoplasm] + proton [cytoplasm] + hydrogenphosphate [cytoplasm]

106. Glycyl-L-aspartate diffusion extracellular to periplasm
   Glycyl-L-aspartate [extracellular] <=> Glycyl-L-aspartate [periplasm]

107. Glycyl-L-aspartate transport via ABC system, periplasmatic
   ATP [cytoplasm] + Glycyl-L-aspartate [periplasm] + Water [cytoplasm] => ADP [cytoplasm] + Glycyl-L-aspartate [cytoplasm] + proton [cytoplasm] + hydrogenphosphate [cytoplasm]

108. Gly-Cys diffusion extracellular to periplasm
   Gly-Cys [extracellular] <=> Gly-Cys [periplasm]

109. Gly-Cys ABC transporter, periplasmatic
   ATP [cytoplasm] + Gly-Cys [periplasm] + Water [cytoplasm] => ADP [cytoplasm] + Gly-Cys [cytoplasm] + proton [cytoplasm] + hydrogenphosphate [cytoplasm]

110. Glycerol diffusion extracellular to periplasm
   Glycerol [extracellular] <=> Glycerol [periplasm]

111. Glycerol Transport via Channel, periplasmatic
   Glycerol [cytoplasm] <=> Glycerol [periplasm]

112. Glycyl-L-glutamine diffusion extracellular to periplasm
   Glycyl-L-glutamine [extracellular] <=> Glycyl-L-glutamine [periplasm]

113. Glycyl-L-glutamine transport via ABC system, periplasmatic
   ATP [cytoplasm] + Glycyl-L-glutamine [periplasm] + Water [cytoplasm] => ADP [cytoplasm] + Glycyl-L-glutamine [cytoplasm] + proton [cytoplasm] + hydrogenphosphate [cytoplasm]

114. Glycyl-L-glutamate diffusion extracellular to periplasm
   Glycyl-L-glutamate [extracellular] <=> Glycyl-L-glutamate [periplasm]

115. Glycyl-L-glutamate transport via ABC system, periplasmatic
   ATP [cytoplasm] + Glycyl-L-glutamate [periplasm] + Water [cytoplasm] => ADP [cytoplasm] + Glycyl-L-glutamate [cytoplasm] + proton [cytoplasm] + hydrogenphosphate [cytoplasm]

116. Glycylleucine diffusion extracellular to periplasm
   Glycylleucine [extracellular] <=> Glycylleucine [periplasm]

117. Transport of Glycylleucine by the Apical Pept1 Amino Acid Transporters, periplasmatic
   Glycylleucine [periplasm] + proton [periplasm] => Glycylleucine [cytoplasm] + proton [cytoplasm]

118. Glycyl-L-methionine diffusion extracellular to periplasm
   Glycyl-L-methionine [extracellular] <=> Glycyl-L-methionine [periplasm]

119. Glycyl-L-methionine transport via ABC system, periplasmatic
   ATP [cytoplasm] + Glycyl-L-methionine [periplasm] + Water [cytoplasm] => ADP [cytoplasm] + Glycyl-L-methionine [cytoplasm] + proton [cytoplasm] + hydrogenphosphate [cytoplasm]

120. Glycylphenylalanine diffusion extracellular to periplasm
   Glycylphenylalanine [extracellular] <=> Glycylphenylalanine [periplasm]

121. Glycyl-L-phenylalanine transport via ABC system, periplasmatic
   ATP [cytoplasm] + Glycylphenylalanine [periplasm] + Water [cytoplasm] => ADP [cytoplasm] + Glycylphenylalanine [cytoplasm] + proton [cytoplasm] + hydrogenphosphate [cytoplasm]

122. Glycylproline diffusion extracellular to periplasm
   Glycylproline [extracellular] <=> Glycylproline [periplasm]

123. Glycyl-L-proline transport via ABC system, periplasmatic
   ATP [cytoplasm] + Glycylproline [periplasm] + Water [cytoplasm] => ADP [cytoplasm] + Glycylproline [cytoplasm] + proton [cytoplasm] + hydrogenphosphate [cytoplasm]

124. Glycyl-L-tyrosine diffusion extracellular to periplasm
   Glycyl-L-tyrosine [extracellular] <=> Glycyl-L-tyrosine [periplasm]

125. Glycyl-L-tyrosine transport via ABC system, periplasmatic
   ATP [cytoplasm] + Glycyl-L-tyrosine [periplasm] + Water [cytoplasm] => ADP [cytoplasm] + Glycyl-L-tyrosine [cytoplasm] + proton [cytoplasm] + hydrogenphosphate [cytoplasm]

126. Glycine diffusion extracellular to periplasm
   Glycine [extracellular] <=> Glycine [periplasm]

127. glycine reversible transport via sodium symport, periplasmatic
   Glycine [periplasm] + Sodium [periplasm] <=> Glycine [cytoplasm] + Sodium [cytoplasm]

128. Guanine diffusion extracellular to periplasm
   Guanine [extracellular] <=> Guanine [periplasm]

129. guanine transport in via proton symport, periplasmatic
   Guanine [periplasm] + proton [periplasm] => Guanine [cytoplasm] + proton [cytoplasm]

130. Water diffusion extracellular to periplasm
   Water [extracellular] <=> Water [periplasm]

131. H2O Transport via Diffusion, periplasmatic
   Water [periplasm] <=> Water [cytoplasm]

132. Hexadecanoate (n-C16:0) diffusion extracellular to periplasm
   Hexadecanoate (n-C16:0) [extracellular] <=> Hexadecanoate (n-C16:0) [periplasm]

133. Hexadecanoate transport via proton symport, periplasmatic
   proton [periplasm] + Hexadecanoate (n-C16:0) [periplasm] => proton [cytoplasm] + Hexadecanoate (n-C16:0) [cytoplasm]

134. Hypoxanthine diffusion extracellular to periplasm
   Hypoxanthine [extracellular] <=> Hypoxanthine [periplasm]

135. Hypoxanthine transport irreversible, periplasmatic
   Hypoxanthine [periplasm] => Hypoxanthine [cytoplasm]

136. proton diffusion extracellular to periplasm
   proton [extracellular] <=> proton [periplasm]

137. L-isoleucine diffusion extracellular to periplasm
   L-isoleucine [extracellular] <=> L-isoleucine [periplasm]

138. L-isoleucine reversible transport via proton symport, periplasmatic
   proton [periplasm] + L-isoleucine [periplasm] <=> proton [cytoplasm] + L-isoleucine [cytoplasm]

139. Transport of L-Isoleucine  via Sodium Symport, periplasmatic
   L-isoleucine [periplasm] + Sodium [periplasm] => L-isoleucine [cytoplasm] + Sodium [cytoplasm]

140. D-lactate diffusion extracellular to periplasm
   D-lactate [extracellular] <=> D-lactate [periplasm]

141. D-Lactate Transport via Proton Symport, periplasmatic
   proton [periplasm] + D-lactate [periplasm] <=> proton [cytoplasm] + D-lactate [cytoplasm]

142. L-lactate diffusion extracellular to periplasm
   L-lactate [extracellular] <=> L-lactate [periplasm]

143. L-Lactate Reversible Transport via Proton Symport, periplasmatic
   proton [periplasm] + L-lactate [periplasm] <=> proton [cytoplasm] + L-lactate [cytoplasm]

144. L-leucine diffusion extracellular to periplasm
   L-leucine [extracellular] <=> L-leucine [periplasm]

145. L-leucine reversible transport via proton symport, periplasmatic
   proton [periplasm] + L-leucine [periplasm] <=> proton [cytoplasm] + L-leucine [cytoplasm]

146. Transport of L-Leucine via Sodium Symport, periplasmatic
   L-leucine [periplasm] + Sodium [periplasm] => L-leucine [cytoplasm] + Sodium [cytoplasm]

147. Maltose diffusion extracellular to periplasm
   Maltose [extracellular] <=> Maltose [periplasm]

148. maltose transport via PEP:Pyr PTS, periplasmatic
   Maltose [periplasm] + Phosphoenolpyruvate [cytoplasm] => Maltose 6-phosphate [cytoplasm] + Pyruvate [cytoplasm]

149. (S)-malate(2-) diffusion extracellular to periplasm
   L-malate [extracellular] <=> L-malate [periplasm]

150. na1[c]/malate symporter, periplasmatic
   L-malate [periplasm] + Sodium [periplasm] <=> L-malate [cytoplasm] + Sodium [cytoplasm]

151. L malate transport in via proton symport, periplasmatic
   proton [periplasm] + L-malate [periplasm] => proton [cytoplasm] + L-malate [cytoplasm]

152. D-Mannose diffusion extracellular to periplasm
   D-Mannose [extracellular] <=> D-Mannose [periplasm]

153. D-mannose transport via PEP:Pyr PTS, periplasmatic
   D-Mannose [periplasm] + Phosphoenolpyruvate [cytoplasm] => D-Mannose 6-phosphate [cytoplasm] + Pyruvate [cytoplasm]

154. methanol diffusion extracellular to periplasm
   methanol [extracellular] <=> methanol [periplasm]

155. Methanol Diffusion, periplasmatic
   methanol [periplasm] <=> methanol [cytoplasm]

156. L-methionyl-L-alanine diffusion extracellular to periplasm
   L-methionyl-L-alanine [extracellular] <=> L-methionyl-L-alanine [periplasm]

157. L-methionyl-L-alanine transport via ABC system, periplasmatic
   ATP [cytoplasm] + Water [cytoplasm] + L-methionyl-L-alanine [periplasm] => ADP [cytoplasm] + proton [cytoplasm] + L-methionyl-L-alanine [cytoplasm] + hydrogenphosphate [cytoplasm]

158. L-methionine-R-sulfoxide diffusion extracellular to periplasm
   L-methionine-R-sulfoxide [extracellular] <=> L-methionine-R-sulfoxide [periplasm]

159. L-methionine R-oxide transport via ABC system, periplasmatic
   ATP [cytoplasm] + Water [cytoplasm] + L-methionine-R-sulfoxide [periplasm] => ADP [cytoplasm] + proton [cytoplasm] + L-methionine-R-sulfoxide [cytoplasm] + hydrogenphosphate [cytoplasm]

160. L-Methionine Sulfoxide diffusion extracellular to periplasm
   L-Methionine Sulfoxide [extracellular] <=> L-Methionine Sulfoxide [periplasm]

161. L-methionine S-oxide transport via ABC system, periplasmatic
   ATP [cytoplasm] + Water [cytoplasm] + L-Methionine Sulfoxide [periplasm] => ADP [cytoplasm] + proton [cytoplasm] + L-Methionine Sulfoxide [cytoplasm] + hydrogenphosphate [cytoplasm]

162. D-Methionine diffusion extracellular to periplasm
   D-Methionine [extracellular] <=> D-Methionine [periplasm]

163. D-methionine transport via ABC system, periplasmatic
   ATP [cytoplasm] + Water [cytoplasm] + D-Methionine [periplasm] => ADP [cytoplasm] + proton [cytoplasm] + D-Methionine [cytoplasm] + hydrogenphosphate [cytoplasm]

164. L-methionine diffusion extracellular to periplasm
   L-methionine [extracellular] <=> L-methionine [periplasm]

165. L-methionine transport via ABC system, periplasmatic
   ATP [cytoplasm] + Water [cytoplasm] + L-methionine [periplasm] => ADP [cytoplasm] + proton [cytoplasm] + L-methionine [cytoplasm] + hydrogenphosphate [cytoplasm]

166. magnesium diffusion extracellular to periplasm
   magnesium [extracellular] <=> magnesium [periplasm]

167. magnesium transport via ABC system, periplasmatic
   ATP [cytoplasm] + Water [cytoplasm] + magnesium [periplasm] => ADP [cytoplasm] + proton [cytoplasm] + magnesium [cytoplasm] + hydrogenphosphate [cytoplasm]

168. magnesium transport in/out via permease (no H+), periplasmatic
   magnesium [cytoplasm] <=> magnesium [periplasm]

169. Menaquinone Secretion/ Uptake (Menaquinone 8), periplasmatic
   Menaquinone 8 [cytoplasm] <=> Menaquinone 8 [periplasm]

170. Menaquinone 8 diffusion extracellular to periplasm
   Menaquinone 8 [extracellular] <=> Menaquinone 8 [periplasm]

171. Mn2+ diffusion extracellular to periplasm
   Mn2+ [extracellular] <=> Mn2+ [periplasm]

172. manganese transport in via proton symport, periplasmatic
   proton [periplasm] + Mn2+ [periplasm] => proton [cytoplasm] + Mn2+ [cytoplasm]

173. D-Mannitol diffusion extracellular to periplasm
   D-Mannitol [extracellular] <=> D-Mannitol [periplasm]

174. mannitol transport via PEP:Pyr PTS, periplasmatic
   D-Mannitol [periplasm] + Phosphoenolpyruvate [cytoplasm] => D-Mannitol 1-phosphate [cytoplasm] + Pyruvate [cytoplasm]

175. Nitrous oxide diffusion extracellular to periplasm
   Nitrous oxide [extracellular] <=> Nitrous oxide [periplasm]

176. Nitrogen diffusion extracellular to periplasm
   Nitrogen [extracellular] <=> Nitrogen [periplasm]

177. Sodium diffusion extracellular to periplasm
   Sodium [extracellular] <=> Sodium [periplasm]

178. Nicotinic acid transport by proton symport reversible, periplasmatic
   proton [cytoplasm] + Nicotinate [cytoplasm] <=> proton [periplasm] + Nicotinate [periplasm]

179. Nicotinate diffusion extracellular to periplasm
   Nicotinate [extracellular] <=> Nicotinate [periplasm]

180. sodium transport out via proton antiport, periplasmatic
   proton [periplasm] + Sodium [cytoplasm] => proton [cytoplasm] + Sodium [periplasm]

181. Nitrosochloramphenicol diffusion extracellular to periplasm
   Nitrosochloramphenicol [extracellular] <=> Nitrosochloramphenicol [periplasm]

182. Nitrosochloramphenicol transport, reversible, hypothetical reaction, periplasmatic
   Nitrosochloramphenicol [periplasm] <=> Nitrosochloramphenicol [cytoplasm]

183. Transport of Ammonium ion, periplasmatic
   Ammonium [periplasm] <=> Ammonium [cytoplasm]

184. Ammonium diffusion extracellular to periplasm
   Ammonium [extracellular] <=> Ammonium [periplasm]

185. Nitrite diffusion extracellular to periplasm
   Nitrite [extracellular] <=> Nitrite [periplasm]

186. nitrite transport in via proton symport, reversible, periplasmatic
   proton [periplasm] + Nitrite [periplasm] <=> proton [cytoplasm] + Nitrite [cytoplasm]

187. Nitrate diffusion extracellular to periplasm
   Nitrate [extracellular] <=> Nitrate [periplasm]

188. nitrate transport via ABC system, periplasmatic, EC 3.6.3.26
   ATP [cytoplasm] + Water [cytoplasm] + Nitrate [periplasm] => ADP [cytoplasm] + proton [cytoplasm] + Nitrate [cytoplasm] + hydrogenphosphate [cytoplasm]

189. Nitric oxide diffusion extracellular to periplasm
   Nitric oxide [extracellular] <=> Nitric oxide [periplasm]

190. Nitrazepam, Benzalin, Neozepam diffusion extracellular to periplasm
   Nitrazepam, Benzalin, Neozepam [extracellular] <=> Nitrazepam, Benzalin, Neozepam [periplasm]

191. Nitrazepam transport, reversible, hypothetical reaction, periplasmatic
   Nitrazepam, Benzalin, Neozepam [periplasm] <=> Nitrazepam, Benzalin, Neozepam [cytoplasm]

192. O2 diffusion extracellular to periplasm
   O2 [extracellular] <=> O2 [periplasm]

193. O2 Transport (Diffusion), periplasmatic
   O2 [periplasm] <=> O2 [cytoplasm]

194. octadecanoate (n-C18:0) diffusion extracellular to periplasm
   octadecanoate (n-C18:0) [extracellular] <=> octadecanoate (n-C18:0) [periplasm]

195. Octadecanoate transport via proton symport, periplasmatic
   proton [periplasm] + octadecanoate (n-C18:0) [periplasm] => proton [cytoplasm] + octadecanoate (n-C18:0) [cytoplasm]

196. Oxalate secretion by diffusion, periplasmatic
   oxalate(2-) [cytoplasm] => oxalate(2-) [periplasm]

197. oxalate(2-) diffusion extracellular to periplasm
   oxalate(2-) [extracellular] <=> oxalate(2-) [periplasm]

198. Protoheme diffusion extracellular to periplasm
   Protoheme [extracellular] <=> Protoheme [periplasm]

199. Heme transport via ABC system, periplasmatic
   ATP [cytoplasm] + Water [cytoplasm] + Protoheme [periplasm] => ADP [cytoplasm] + proton [cytoplasm] + Protoheme [cytoplasm] + hydrogenphosphate [cytoplasm]

200. L-phenylalanine diffusion extracellular to periplasm
   L-phenylalanine [extracellular] <=> L-phenylalanine [periplasm]

201. Pimelate diffusion extracellular to periplasm
   Pimelate [extracellular] <=> Pimelate [periplasm]

202. pimelate transport via diffusion, reversible, periplasmatic
   Pimelate [periplasm] <=> Pimelate [cytoplasm]

203. Transport of Orthophosphate, periplasmatic
   proton [periplasm] + hydrogenphosphate [periplasm] <=> proton [cytoplasm] + hydrogenphosphate [cytoplasm]

204. hydrogenphosphate diffusion extracellular to periplasm
   hydrogenphosphate [extracellular] <=> hydrogenphosphate [periplasm]

205. (R)-Pantothenate diffusion extracellular to periplasm
   (R)-Pantothenate [extracellular] <=> (R)-Pantothenate [periplasm]

206. Pantothenate sodium symporter, periplasmatic
   Sodium [periplasm] + (R)-Pantothenate [periplasm] => Sodium [cytoplasm] + (R)-Pantothenate [cytoplasm]

207. propionate diffusion extracellular to periplasm
   Propionate [extracellular] <=> Propionate [periplasm]

208. propionate transport in via proton symport irreversible, periplasmatic
   proton [periplasm] + Propionate [periplasm] => proton [cytoplasm] + Propionate [cytoplasm]

209. Diphosphate export via proton symport, periplasmatic
   proton [cytoplasm] + Diphosphate [cytoplasm] => proton [periplasm] + Diphosphate [periplasm]

210. Diphosphate diffusion extracellular to periplasm
   Diphosphate [extracellular] <=> Diphosphate [periplasm]

211. L-proline diffusion extracellular to periplasm
   L-proline [extracellular] <=> L-proline [periplasm]

212. Na+/Proline-L Symporter, periplasmatic
   Sodium [periplasm] + L-proline [periplasm] => Sodium [cytoplasm] + L-proline [cytoplasm]

213. Putrescine diffusion extracellular to periplasm
   Putrescine [extracellular] <=> Putrescine [periplasm]

214. Putrescine-ABC transport, periplasmatic, EC 3.6.3.31
   ATP [cytoplasm] + Water [cytoplasm] + Putrescine [periplasm] => ADP [cytoplasm] + proton [cytoplasm] + hydrogenphosphate [cytoplasm] + Putrescine [cytoplasm]

215. Pyridoxamine diffusion extracellular to periplasm
   Pyridoxamine [extracellular] <=> Pyridoxamine [periplasm]

216. Pyridoxamine transport via ECF transporter, periplasmatic
   ATP [cytoplasm] + Water [cytoplasm] + Pyridoxamine [periplasm] => ADP [cytoplasm] + proton [cytoplasm] + hydrogenphosphate [cytoplasm] + Pyridoxamine [cytoplasm]

217. Pyridoxine diffusion extracellular to periplasm
   Pyridoxine [extracellular] <=> Pyridoxine [periplasm]

218. Pyridoxine transport via ECF transporter, periplasmatic
   ATP [cytoplasm] + Water [cytoplasm] + Pyridoxine [periplasm] => ADP [cytoplasm] + proton [cytoplasm] + hydrogenphosphate [cytoplasm] + Pyridoxine [cytoplasm]

219. Pyridoxal diffusion extracellular to periplasm
   Pyridoxal [extracellular] <=> Pyridoxal [periplasm]

220. Pyridoxal transport via ECF transporter, periplasmatic
   ATP [cytoplasm] + Water [cytoplasm] + Pyridoxal [periplasm] => ADP [cytoplasm] + proton [cytoplasm] + hydrogenphosphate [cytoplasm] + Pyridoxal [cytoplasm]

221. Ubiquinone-8 uptake via ABC transporter, periplasmatic
   ATP [cytoplasm] + Water [cytoplasm] + Ubiquinone-8 [periplasm] => ADP [cytoplasm] + proton [cytoplasm] + hydrogenphosphate [cytoplasm] + Ubiquinone-8 [cytoplasm]

222. Ubiquinone-8 diffusion extracellular to periplasm
   Ubiquinone-8 [extracellular] <=> Ubiquinone-8 [periplasm]

223. Salicin diffusion extracellular to periplasm
   Salicin [extracellular] <=> Salicin [periplasm]

224. salicin transport via PEP:Pyr PTS, periplasmatic
   Phosphoenolpyruvate [cytoplasm] + Salicin [periplasm] => Pyruvate [cytoplasm] + Salicin 6-phosphate [cytoplasm]

225. D-glucitol diffusion extracellular to periplasm
   D-glucitol [extracellular] <=> D-glucitol [periplasm]

226. D sorbitol transport via PEPPyr PTS, periplasmatic
   Phosphoenolpyruvate [cytoplasm] + D-glucitol [periplasm] => Pyruvate [cytoplasm] + D-Sorbitol 6-phosphate [cytoplasm]

227. Siroheme diffusion extracellular to periplasm
   Siroheme [extracellular] <=> Siroheme [periplasm]

228. Siroheme transport via ABC system, periplasmatic
   ATP [cytoplasm] + Water [cytoplasm] + Siroheme [periplasm] => ADP [cytoplasm] + proton [cytoplasm] + hydrogenphosphate [cytoplasm] + Siroheme [cytoplasm]

229. sulfate diffusion extracellular to periplasm
   sulfate [extracellular] <=> sulfate [periplasm]

230. sulfate transport in via proton symport, periplasmatic
   proton [periplasm] + sulfate [periplasm] <=> proton [cytoplasm] + sulfate [cytoplasm]

231. sulfate transport via ABC system, periplasmatic, EC 3.6.3.25
   ATP [cytoplasm] + Water [cytoplasm] + sulfate [periplasm] => ADP [cytoplasm] + proton [cytoplasm] + hydrogenphosphate [cytoplasm] + sulfate [cytoplasm]

232. Spermidine diffusion extracellular to periplasm
   Spermidine [extracellular] <=> Spermidine [periplasm]

233. spermidine transport via ABC system, periplasmatic, EC 3.6.3.31
   ATP [cytoplasm] + Water [cytoplasm] + Spermidine [periplasm] => ADP [cytoplasm] + proton [cytoplasm] + hydrogenphosphate [cytoplasm] + Spermidine [cytoplasm]

234. Dopamine transport out via proton symport, periplasmatic
   proton [cytoplasm] + Serotonin [cytoplasm] => proton [periplasm] + Serotonin [periplasm]

235. serotonin(1+) diffusion extracellular to periplasm
   Serotonin [extracellular] <=> Serotonin [periplasm]

236. Succinate diffusion extracellular to periplasm
   Succinate [extracellular] <=> Succinate [periplasm]

237. succinate transport via proton symport, periplasmatic
   proton [periplasm] + Succinate [periplasm] <=> proton [cytoplasm] + Succinate [cytoplasm]

238. Sucrose diffusion extracellular to periplasm
   Sucrose [extracellular] <=> Sucrose [periplasm]

239. sucrose transport via PEP:Pyr PTS, periplasmatic
   Phosphoenolpyruvate [cytoplasm] + Sucrose [periplasm] => Pyruvate [cytoplasm] + Sucrose 6-phosphate [cytoplasm]

240. Taurine diffusion extracellular to periplasm
   Taurine [extracellular] <=> Taurine [periplasm]

241. taurine transport via ABC system, periplasmatic, EC 3.6.3.36
   ATP [cytoplasm] + Water [cytoplasm] + Taurine [periplasm] => ADP [cytoplasm] + proton [cytoplasm] + hydrogenphosphate [cytoplasm] + Taurine [cytoplasm]

242. Thiamin diffusion extracellular to periplasm
   Thiamin [extracellular] <=> Thiamin [periplasm]

243. thiamine transport via ABC system, periplasmatic
   ATP [cytoplasm] + Water [cytoplasm] + Thiamin [periplasm] => ADP [cytoplasm] + proton [cytoplasm] + hydrogenphosphate [cytoplasm] + Thiamin [cytoplasm]

244. Trehalose diffusion extracellular to periplasm
   Trehalose [extracellular] <=> Trehalose [periplasm]

245. trehalose transport via PEP:Pyr PTS, periplasmatic, EC 2.7.1.69
   Phosphoenolpyruvate [cytoplasm] + Trehalose [periplasm] => Pyruvate [cytoplasm] + alpha,alpha-Trehalose 6-phosphate [cytoplasm]

246. L-tryptophan diffusion extracellular to periplasm
   L-tryptophan [extracellular] <=> L-tryptophan [periplasm]

247. L-tryptophan reversible transport via proton symport, periplasmatic
   proton [periplasm] + L-tryptophan [periplasm] <=> proton [cytoplasm] + L-tryptophan [cytoplasm]

248. Tryptamine transport out via proton symport, periplasmatic
   proton [cytoplasm] + Tryptamine [cytoplasm] => proton [periplasm] + Tryptamine [periplasm]

249. Tryptamine diffusion extracellular to periplasm
   Tryptamine [extracellular] <=> Tryptamine [periplasm]

250. thiosulfate(2-) diffusion extracellular to periplasm
   thiosulfate(2-) [extracellular] <=> thiosulfate(2-) [periplasm]

251. thiosulfate transport via ABC system, periplasmatic, EC 3.6.3.25
   ATP [cytoplasm] + Water [cytoplasm] + thiosulfate(2-) [periplasm] => ADP [cytoplasm] + proton [cytoplasm] + hydrogenphosphate [cytoplasm] + thiosulfate(2-) [cytoplasm]

252. tetradecanoate (n-C14:0) diffusion extracellular to periplasm
   tetradecanoate (n-C14:0) [extracellular] <=> tetradecanoate (n-C14:0) [periplasm]

253. Tetradecanoate transport via proton symport, periplasmatic
   proton [periplasm] + tetradecanoate (n-C14:0) [periplasm] => proton [cytoplasm] + tetradecanoate (n-C14:0) [cytoplasm]

254. uracil diffusion extracellular to periplasm
   uracil [extracellular] <=> uracil [periplasm]

255. uracil transport in via proton symport, periplasmatic
   proton [periplasm] + uracil [periplasm] => proton [cytoplasm] + uracil [cytoplasm]

256. L-valine diffusion extracellular to periplasm
   L-valine [extracellular] <=> L-valine [periplasm]

257. L-valine reversible transport via proton symport, periplasmatic
   proton [periplasm] + L-valine [periplasm] <=> proton [cytoplasm] + L-valine [cytoplasm]

258. L-Valine Transport in via Sodium Symport, periplasmatic
   Sodium [periplasm] + L-valine [periplasm] => Sodium [cytoplasm] + L-valine [cytoplasm]

259. Xanthine diffusion extracellular to periplasm
   Xanthine [extracellular] <=> Xanthine [periplasm]

260. xanthine transport in via proton symport, periplasmatic
   proton [periplasm] + Xanthine [periplasm] => proton [cytoplasm] + Xanthine [cytoplasm]

Subsystem: Transport, periplasmatic